One subsystem of AGORA2 Staphylococcus aureus M0900, a genome-scale metabolic model of Staphylococcus aureus M0900, version 2.01: 5 reactions and 6 genes.

reaction | equation | compartment | EC | gene rule | PMID
acetolactate decarboxylase | (S)-2-Acetolactate + H+ => (R)-Acetoin + CO2 | cytosol | 4.1.1.5 | B469_RS16990 or B469_RS15070 | -
acetoin dehydrogenase complex | (R)-Acetoin + CoA + NAD+ <=> Acetaldehyde + Acetyl-CoA + H+ + NADH | cytosol | 2.3.1.190 | - | -
R R butanediol dehydrogenase | R R 2 3 Butanediol + NAD+ <=> (R)-Acetoin + H+ + NADH | cytosol | 1.1.1.4 | B469_RS17850 or B469_RS04415 | -
acyl-CoA dehydrogenase (butanoyl-CoA) | crotonoyl-CoA(4-) + H+ + NADH <=> Butanoyl-CoA + NAD+ | cytosol | 1.3.8.1 | B469_RS04655 or B469_RS15440 | -
acyl-CoA dehydrogenase (hexanoyl-CoA) | H+ + trans-Hex-2-enoyl-CoA + NADH <=> Hexanoyl-CoA (n-C6:0CoA) + NAD+ | cytosol | 1.3.8.1 | B469_RS15440 or B469_RS04655 | -

Genes: B469_RS16990, B469_RS15070, B469_RS04655, B469_RS15440, B469_RS17850, B469_RS04415

Subsystem: Butanoate metabolism